One subsystem of AGORA 1.03 Brochothrix thermosphacta DSM 20171 = FSL F6-1036, a genome-scale metabolic model of Brochothrix thermosphacta DSM 20171 = FSL F6-1036: 9 reactions and 8 genes.

1. 5aizc decarboxylase
   5-amino-1-(5-phospho-D-ribosyl)imidazole-4-carboxylate + proton → 5-amino-1-(5-phospho-D-ribosyl)imidazole + carbon dioxide  (cytosol)
   Genes: (g.240107.CDS.543 and g.240107.CDS.656) or g.240107.CDS.543 or g.240107.CDS.656

2. adenosine hydrolase, EC 3.2.2.1, 3.2.2.7, 3.2.2.8
   Adenosine + Water → Adenine + D-ribose  (cytosol)
   Genes: g.240107.CDS.500

3. Purine-Nucleoside Phosphorylase (Deoxyadenosine), EC 2.4.2.1
   2-deoxyadenosine + hydrogenphosphate ⇌ 2-Deoxy-D-ribose 1-phosphate + Adenine  (cytosol)
   Genes: g.240107.CDS.1429 or g.240107.CDS.2222 or g.240107.CDS.832

4. Purine-Nucleoside Phosphorylase (Deoxyguanosine), EC 2.4.2.1, 2.4.2.4
   Deoxyguanosine + hydrogenphosphate ⇌ 2-Deoxy-D-ribose 1-phosphate + Guanine  (cytosol)
   Genes: g.240107.CDS.2222 or g.240107.CDS.832 or g.240107.CDS.1429

5. Purine-Nucleoside Phosphorylase (Deoxyinosine), EC 2.4.2.1, 2.4.2.4
   Deoxyinosine + hydrogenphosphate ⇌ 2-Deoxy-D-ribose 1-phosphate + Hypoxanthine  (cytosol)
   Genes: g.240107.CDS.2222 or g.240107.CDS.832 or g.240107.CDS.1429

6. Purine-Nucleoside Phosphorylase (Inosine), EC 2.4.2.1, 2.4.2.15
   Inosine + hydrogenphosphate ⇌ Hypoxanthine + alpha-D-Ribose 1-phosphate  (cytosol)
   Genes: g.240107.CDS.1429 or g.240107.CDS.832 or g.240107.CDS.2222

7. Purine-Nucleoside Phosphorylase (Guanosine), EC 2.4.2.1, 2.4.2.15
   Guanosine + hydrogenphosphate ⇌ Guanine + alpha-D-Ribose 1-phosphate  (cytosol)
   Genes: g.240107.CDS.1429 or g.240107.CDS.832 or g.240107.CDS.2222

8. 5-Nucleotidase (IMP), EC 3.1.3.5, 3.1.3.99
   Water + IMP → Inosine + hydrogenphosphate  (cytosol)

9. xanthine phosphoribosyltransferase, EC 2.4.2.22, 2.4.2.8
   5-Phospho-alpha-D-ribose 1-diphosphate + Xanthine → Diphosphate + Xanthosine 5-phosphate  (cytosol)
   Genes: g.240107.CDS.1514 or g.240107.CDS.472

Subsystem: Purine catabolism